Acidithiobacillus_caldus_AC_TK_SEED_model (wupeng1998/Acidithiobacillus-Ameehan): Riboflavin metabolism
Organism: Acidithiobacillus caldus
9 reactions and 5 genes.
The model file names no subsystems; reactions are grouped by the subsystem or pathway that their identifiers have in BiGG, VMH, KEGG or MetaCyc, so a group may be only a fragment of its pathway.

reaction | equation | compartment | EC | gene rule | PMID
D ribulose 5 phosphate formate lyase L 3 4 dihydroxybutan 2 one 4 phosphate forming | D-Ribulose5-phosphate -> Formate + H+ + 3-4-dihydroxy-2-butanone4-phosphate | cytosol_0 | 4.1.99.12 | fig|6666666.949552.peg.1335 and fig|6666666.949552.peg.1335 | -
5 amino 6 D ribitylaminouracil butanedionetransferase | 4--1-D-Ribitylamino-5-aminouracil + 3-4-dihydroxy-2-butanone4-phosphate <-> 2 H2O + Phosphate + H+ + 6-7-Dimethyl-8--1-D-ribityllumazine | cytosol_0 | 2.5.1.78 | fig|6666666.949552.peg.1336 | -
6 7 Dimethyl 8 1 D ribityllumazine 6 7 dimethyl 8 1 D ribityllumazine 2 3 butanediyltransferase | H+ + 2 6-7-Dimethyl-8--1-D-ribityllumazine -> Riboflavin + 4--1-D-Ribitylamino-5-aminouracil | cytosol_0 | 2.5.1.9 | fig|6666666.949552.peg.1334 | -
ATP:riboflavin 5'-phosphotransferase | ATP + Riboflavin <-> ADP + FMN + H+ | cytosol_0 | 2.7.1.26 | fig|6666666.949552.peg.67 and fig|6666666.949552.peg.67 | -
ATP:FMN adenylyltransferase | ATP + FMN -> PPi + FAD | cytosol_0 | 2.7.7.2 | fig|6666666.949552.peg.67 and fig|6666666.949552.peg.67 | -
GTP 7 8 8 9 dihydrolase diphosphate forming | 3 H2O + GTP -> PPi + Formate + 3 H+ + 2,5-Diamino-6-(5'-phosphoribosylamino)-4-pyrimidineone | cytosol_0 | 3.5.4.25 | fig|6666666.949552.peg.1335 | -
2 5 Diamino 6 hydroxy 4 5 phosphoribosylamino pyrimidine 2 aminohydrolase | H2O + H+ + 2,5-Diamino-6-(5'-phosphoribosylamino)-4-pyrimidineone -> NH3 + 5-Amino-6--5-phosphoribosylaminouracil | cytosol_0 | 3.5.4.26 | fig|6666666.949552.peg.1333 and fig|6666666.949552.peg.1333 | -
5-amino-6-(5-phosphoribitylamino)uracil:NADP+ 1'-oxidoreductase | NADP + 5-Amino-6--5-phosphoribitylaminouracil <-> NADPH + H+ + 5-Amino-6--5-phosphoribosylaminouracil | cytosol_0 | 1.1.1.193 | fig|6666666.949552.peg.1333 or fig|6666666.949552.peg.1333 | -
pyrimidine phosphatase | 5-Amino-6--5-phosphoribitylaminouracil + H2O -> Phosphate + 4--1-D-Ribitylamino-5-aminouracil | cytosol_0 | 3.1.3.-, 3.1.3.104 | unknown gene | -